One subsystem of Dias2019 - GSM model of S. pneumoniae R6 (bgoli/cbmpy-web-curator), a genome-scale metabolic model of an organism or community that the file does not name: 38 reactions and 8 genes.

1. (R)-3-Hydroxydodecanoyl-[acp]<=>trans-Dodec-2-enoyl-[acp]+H2O, EC 2.3.1.85, 2.3.1.86, 4.2.1.59
   (R)-3-Hydroxydodecanoyl-[acp] <-> H2O + trans-Dodec-2-enoyl-[acp]  (cytoplasmic)
   Genes: fabZ

2. Dodecanoyl-[acyl-carrierprotein]+NAD+<=>trans-Dodec-2-enoyl-[acp]+NADH+H+, EC 1.3.1.9, 2.3.1.86
   Dodecanoyl-[acyl-carrier protein] + NAD+ <-> NADH + H+ + trans-Dodec-2-enoyl-[acp]  (cytoplasmic)
   Genes: fabK

3. (3R)-3-Hydroxyoctanoyl-[acyl-carrierprotein]+NADP+<=>3-Oxooctanoyl-[acp]+NADPH+H+, EC 1.1.1.100, 2.3.1.85, 2.3.1.86
   (3R)-3-Hydroxyoctanoyl-[acyl-carrier protein] + NADP+ <-> 3-Oxooctanoyl-[acp] + H+ + NADPH  (cytoplasmic)
   Genes: fabG or fabG or spr0710

4. (3R)-3-Hydroxypalmitoyl-[acyl-carrierprotein]+NADP+<=>3-Oxohexadecanoyl-[acp]+NADPH+H+, EC 1.1.1.100, 2.3.1.85, 2.3.1.86
   (3R)-3-Hydroxypalmitoyl-[acyl-carrier protein] + NADP+ <-> 3-Oxohexadecanoyl-[acp] + H+ + NADPH  (cytoplasmic)
   Genes: fabG or spr0710 or fabG

5. (R)-3-Hydroxyhexanoyl-[acp]+NADP+<=>3-Oxohexanoyl-[acp]+NADPH+H+, EC 1.1.1.100, 2.3.1.85, 2.3.1.86
   NADP+ + (R)-3-Hydroxyhexanoyl-[acp] <-> 3-Oxohexanoyl-[acp] + H+ + NADPH  (cytoplasmic)
   Genes: spr0710 or fabG or fabG

6. Tetradecanoyl-[acp]+NAD+<=>trans-Tetradec-2-enoyl-[acp]+NADH+H+, EC 1.3.1.9, 2.3.1.86
   Tetradecanoyl-[acp] + NAD+ <-> NADH + H+ + trans-Tetradec-2-enoyl-[acp]  (cytoplasmic)
   Genes: fabK

7. (3R)-3-Hydroxytetradecanoyl-[acyl-carrierprotein]<=>trans-Tetradec-2-enoyl-[acp]+H2O, EC 2.3.1.85, 2.3.1.86, 4.2.1.59
   (3R)-3-Hydroxytetradecanoyl-[acyl-carrier protein] <-> H2O + trans-Tetradec-2-enoyl-[acp]  (cytoplasmic)
   Genes: fabZ

8. Hexadecanoyl-[acp]+NAD+<=>trans-Hexadec-2-enoyl-[acp]+NADH+H+, EC 1.3.1.9, 2.3.1.86
   Hexadecanoyl-[acp] + NAD+ <-> NADH + H+ + trans-Hexadec-2-enoyl-[acp]  (cytoplasmic)
   Genes: fabK

9. (3R)-3-Hydroxypalmitoyl-[acyl-carrierprotein]<=>trans-Hexadec-2-enoyl-[acp]+H2O, EC 2.3.1.85, 2.3.1.86, 4.2.1.59
   (3R)-3-Hydroxypalmitoyl-[acyl-carrier protein] <-> H2O + trans-Hexadec-2-enoyl-[acp]  (cytoplasmic)
   Genes: fabZ

10. Decanoyl-[acp]+NAD+<=>trans-Dec-2-enoyl-[acp]+NADH+H+, EC 1.3.1.9, 2.3.1.86
   Decanoyl-[acp] + NAD+ <-> NADH + H+ + trans-Dec-2-enoyl-[acp]  (cytoplasmic)
   Genes: fabK

11. (3R)-3-Hydroxydecanoyl-[acyl-carrierprotein]<=>trans-Dec-2-enoyl-[acp]+H2O, EC 2.3.1.85, 2.3.1.86, 4.2.1.59
   (3R)-3-Hydroxydecanoyl-[acyl-carrier protein] <-> H2O + trans-Dec-2-enoyl-[acp]  (cytoplasmic)
   Genes: fabZ

12. (3R)-3-Hydroxyoctanoyl-[acyl-carrierprotein]<=>trans-Oct-2-enoyl-[acp]+H2O, EC 2.3.1.85, 2.3.1.86, 4.2.1.59
   (3R)-3-Hydroxyoctanoyl-[acyl-carrier protein] <-> H2O + trans-Oct-2-enoyl-[acp]  (cytoplasmic)
   Genes: fabZ

13. Octanoyl-[acp]+NAD+<=>trans-Oct-2-enoyl-[acp]+NADH+H+, EC 1.3.1.9, 2.3.1.86
   Octanoyl-[acp] + NAD+ <-> NADH + H+ + trans-Oct-2-enoyl-[acp]  (cytoplasmic)
   Genes: fabK

14. Butyryl-[acp]+NAD+<=>But-2-enoyl-[acyl-carrierprotein]+NADH+H+, EC 1.3.1.9, 2.3.1.86
   Butyryl-[acp] + NAD+ <-> NADH + H+ + But-2-enoyl-[acyl-carrier protein]  (cytoplasmic)
   Genes: fabK

15. (3R)-3-Hydroxybutanoyl-[acyl-carrierprotein]<=>But-2-enoyl-[acyl-carrierprotein]+H2O, EC 4.2.1.59
   (3R)-3-Hydroxybutanoyl-[acyl-carrier protein] <-> H2O + But-2-enoyl-[acyl-carrier protein]  (cytoplasmic)
   Genes: fabZ

16. (3R)-3-Hydroxydecanoyl-[acyl-carrierprotein]+NADP+<=>3-Oxodecanoyl-[acp]+NADPH+H+, EC 1.1.1.100, 2.3.1.85, 2.3.1.86
   NADP+ + (3R)-3-Hydroxydecanoyl-[acyl-carrier protein] <-> H+ + NADPH + 3-Oxodecanoyl-[acp]  (cytoplasmic)
   Genes: spr0710 or fabG or fabG

17. (R)-3-Hydroxydodecanoyl-[acp]+NADP+<=>3-Oxododecanoyl-[acp]+NADPH+H+, EC 1.1.1.100, 2.3.1.85, 2.3.1.86
   NADP+ + (R)-3-Hydroxydodecanoyl-[acp] <-> H+ + 3-Oxododecanoyl-[acp] + NADPH  (cytoplasmic)
   Genes: fabG or spr0710 or fabG

18. Hexanoyl-[acp]+NAD+<=>trans-Hex-2-enoyl-[acp]+NADH+H+, EC 1.3.1.9, 2.3.1.86
   Hexanoyl-[acp] + NAD+ <-> NADH + H+ + trans-Hex-2-enoyl-[acp]  (cytoplasmic)
   Genes: fabK

19. (R)-3-Hydroxyhexanoyl-[acp]<=>trans-Hex-2-enoyl-[acp]+H2O, EC 2.3.1.85, 2.3.1.86, 4.2.1.59
   (R)-3-Hydroxyhexanoyl-[acp] <-> H2O + trans-Hex-2-enoyl-[acp]  (cytoplasmic)
   Genes: fabZ

20. (3R)-3-Hydroxytetradecanoyl-[acyl-carrierprotein]+NADP+<=>3-Oxotetradecanoyl-[acp]+NADPH+H+, EC 1.1.1.100, 2.3.1.85, 2.3.1.86
   NADP+ + (3R)-3-Hydroxytetradecanoyl-[acyl-carrier protein] <-> H+ + 3-Oxotetradecanoyl-[acp] + NADPH  (cytoplasmic)
   Genes: spr0710 or fabG or fabG

21. (3R)-3-Hydroxybutanoyl-[acyl-carrierprotein]+NADP+<=>Acetoacetyl-[acp]+NADPH+H+, EC 1.1.1.100, 2.3.1.85, 2.3.1.86
   NADP+ + (3R)-3-Hydroxybutanoyl-[acyl-carrier protein] <-> H+ + Acetoacetyl-[acp] + NADPH  (cytoplasmic)
   Genes: fabG

22. Hexadecanoyl-[acp]+H2O=>Acyl-carrierprotein+Hexadecanoicacid, EC 2.3.1.85, 3.1.2.14
   H2O + Hexadecanoyl-[acp] -> Acyl-carrier protein + Hexadecanoic acid  (cytoplasmic)
   Genes: spr1265

23. Acetyl-CoA+Acyl-carrierprotein=>CoA+Acetyl-[acyl-carrierprotein], EC 2.3.1.180, 2.3.1.85, 2.3.1.86
   Acetyl-CoA + Acyl-carrier protein -> Acetyl-[acyl-carrier protein] + CoA  (cytoplasmic)
   Genes: fabH

24. Acetyl-[acyl-carrierprotein]+Malonyl-[acyl-carrierprotein]=>Acetoacetyl-[acp]+CO2+Acyl-carrierprotein, EC 2.3.1.179, 2.3.1.180, 2.3.1.41, 2.3.1.85, 2.3.1.86
   Acetyl-[acyl-carrier protein] + Malonyl-[acyl-carrier protein] -> Acyl-carrier protein + Acetoacetyl-[acp] + CO2  (cytoplasmic)
   Genes: fabH

25. Malonyl-CoA+Acyl-carrierprotein=>CoA+Malonyl-[acyl-carrierprotein], EC 2.3.1.39, 2.3.1.85, 2.3.1.86
   Acyl-carrier protein + Malonyl-CoA -> CoA + Malonyl-[acyl-carrier protein]  (cytoplasmic)
   Genes: fabD

26. Decanoyl-[acp]+Malonyl-[acyl-carrierprotein]=>3-Oxododecanoyl-[acp]+CO2+Acyl-carrierprotein, EC 2.3.1.179, 2.3.1.180, 2.3.1.41, 2.3.1.85, 2.3.1.86
   Malonyl-[acyl-carrier protein] + Decanoyl-[acp] -> Acyl-carrier protein + 3-Oxododecanoyl-[acp] + CO2  (cytoplasmic)
   Genes: fabH or fabF

27. Dodecanoyl-[acyl-carrierprotein]+Malonyl-[acyl-carrierprotein]=>3-Oxotetradecanoyl-[acp]+CO2+Acyl-carrierprotein, EC 2.3.1.179, 2.3.1.180, 2.3.1.41, 2.3.1.85, 2.3.1.86
   Dodecanoyl-[acyl-carrier protein] + Malonyl-[acyl-carrier protein] -> 3-Oxotetradecanoyl-[acp] + Acyl-carrier protein + CO2  (cytoplasmic)
   Genes: fabF or fabH

28. Hexanoyl-[acp]+Malonyl-[acyl-carrierprotein]=>3-Oxooctanoyl-[acp]+CO2+Acyl-carrierprotein, EC 2.3.1.179, 2.3.1.180, 2.3.1.41, 2.3.1.85, 2.3.1.86
   Hexanoyl-[acp] + Malonyl-[acyl-carrier protein] -> 3-Oxooctanoyl-[acp] + Acyl-carrier protein + CO2  (cytoplasmic)
   Genes: fabF or fabH

29. Tetradecanoyl-[acp]+Malonyl-[acyl-carrierprotein]=>3-Oxohexadecanoyl-[acp]+CO2+Acyl-carrierprotein, EC 2.3.1.179, 2.3.1.180, 2.3.1.41, 2.3.1.85, 2.3.1.86
   Tetradecanoyl-[acp] + Malonyl-[acyl-carrier protein] -> 3-Oxohexadecanoyl-[acp] + Acyl-carrier protein + CO2  (cytoplasmic)
   Genes: fabH or fabF

30. Octanoyl-[acp]+Malonyl-[acyl-carrierprotein]=>3-Oxodecanoyl-[acp]+CO2+Acyl-carrierprotein, EC 2.3.1.179, 2.3.1.180, 2.3.1.41, 2.3.1.85, 2.3.1.86
   Octanoyl-[acp] + Malonyl-[acyl-carrier protein] -> Acyl-carrier protein + CO2 + 3-Oxodecanoyl-[acp]  (cytoplasmic)
   Genes: fabH or fabF

31. Butyryl-[acp]+Malonyl-[acyl-carrierprotein]=>3-Oxohexanoyl-[acp]+CO2+Acyl-carrierprotein, EC 2.3.1.179, 2.3.1.180, 2.3.1.41, 2.3.1.85, 2.3.1.86
   Malonyl-[acyl-carrier protein] + Butyryl-[acp] -> 3-Oxohexanoyl-[acp] + Acyl-carrier protein + CO2  (cytoplasmic)
   Genes: fabH or fabF

32. Hexadecanoyl-[acp]+Malonyl-[acyl-carrierprotein]=>3-Oxostearoyl-[acp]+Acyl-carrierprotein+CO2, EC 2.3.1.179, 2.3.1.199, 2.3.1.41
   Hexadecanoyl-[acp] + Malonyl-[acyl-carrier protein] -> Acyl-carrier protein + CO2 + 3-Oxostearoyl-[acp]  (cytoplasmic)
   Genes: fabF

33. 3-Oxostearoyl-[acp]+NADPH+H+<=>3-Hydroxyoctadecanoyl-[acp]+NADP+, EC 1.1.1.100
   H+ + NADPH + 3-Oxostearoyl-[acp] <-> NADP+ + 3-Hydroxyoctadecanoyl-[acp]  (cytoplasmic)
   Genes: spr0710 or fabG or fabG

34. 3-Hydroxyoctadecanoyl-[acp]<=>(2E)-Octadecenoyl-[acp]+H2O, EC 4.2.1.134
   3-Hydroxyoctadecanoyl-[acp] <-> H2O + (2E)-Octadecenoyl-[acp]  (cytoplasmic)

35. (2E)-Octadecenoyl-[acp]+NADH+H+<=>Octadecanoyl-[acyl-carrierprotein]+NAD+, EC 1.3.1.93
   NADH + (2E)-Octadecenoyl-[acp] + H+ <-> Octadecanoyl-[acyl-carrier protein] + NAD+  (cytoplasmic)

36. Tetradecanoyl-[acp]+H2O=>Acyl-carrierprotein+Tetradecanoicacid, EC 3.1.2.14
   H2O + Tetradecanoyl-[acp] -> Acyl-carrier protein + Tetradecanoic acid  (cytoplasmic)
   Genes: spr1265

37. Dodecanoyl-[acyl-carrierprotein]+H2O=>Acyl-carrierprotein+Dodecanoicacid, EC 3.1.2.14, 3.1.2.21
   H2O + Dodecanoyl-[acyl-carrier protein] -> Acyl-carrier protein + Dodecanoic acid  (cytoplasmic)
   Genes: spr1265

38. 1Acyl-ACP+500H20=>1Fattyacid+500ACP
   H2O + Acyl-[acyl-carrier protein] -> Acyl-carrier protein + Fatty acid  (cytoplasmic)

Subsystem: Fatty acid biosynthesis